Cardiolipin Biosynthesis CL(8:0/i-19:0/a-21:0/22:0) (SMP0466329)

Organism: Homo sapiens
Category: Metabolite Pathway / Metabolic

Description
Cardiolipin (CL) is an important component of the inner mitochondrial membrane where it constitutes about 20% of the total lipid composition. It is essential for the optimal function of numerous enzymes that are involved in mitochondrial energy metabolism (Wikipedia). Cardiolipin biosynthesis occurs mainly in the mitochondria, but there also exists an alternative synthesis route for CDP-diacylglycerol that takes place in the endoplasmic reticulum. This second route may supplement this pathway. All membrane-localized enzymes are coloured dark green in the image. First, dihydroxyacetone phosphate (or glycerone phosphate) from glycolysis is used by the cytosolic enzyme glycerol-3-phosphate dehydrogenase [NAD(+)] to synthesize sn-glycerol 3-phosphate. Second, the mitochondrial outer membrane enzyme glycerol-3-phosphate acyltransferase esterifies an acyl-group to the sn-1 position of sn-glycerol 3-phosphate to form 1-acyl-sn-glycerol 3-phosphate (lysophosphatidic acid or LPA). Third, the enzyme 1-acyl-sn-glycerol-3-phosphate acyltransferase converts LPA into phosphatidic acid (PA or 1,2-diacyl-sn-glycerol 3-phosphate) by esterifying an acyl-group to the sn-2 position of the glycerol backbone. PA is then transferred to the inner mitochondrial membrane to continue cardiolipin synthesis. Fourth, magnesium-dependent phosphatidate cytidylyltransferase catalyzes the conversion of PA into CDP-diacylglycerol. Fifth, CDP-diacylglycerol--glycerol-3-phosphate 3-phosphatidyltransferase synthesizes phosphatidylglycerophosphate (PGP). Sixth, phosphatidylglycerophosphatase and protein-tyrosine phosphatase dephosphorylates PGP to form phosphatidylglycerol (PG). Last, cardiolipin synthase catalyzes the synthesis of cardiolipin by transferring a phosphatidyl group from a second CDP-diacylglycerol to PG. It requires a divalent metal cation cofactor.

References
PMID 16678169, PMID 21173190, PMID 16460752, PMID 24549054, PMID 7772607, PMID 14702039, PMID 17974005